AGORA2 Escherichia coli O91 H21 str B2F1: Nucleotide salvage pathway
Organism: Escherichia coli O91 H21 str B2F1
4 reactions and 4 genes.

1. Adenine Phosphoribosyltransferase (ADPT), EC 2.4.2.7, 2.4.2.8
   Adenine + 5-Phospho-alpha-D-ribose 1-diphosphate → AMP + Diphosphate  (cytosol)
   Genes: KEO_RS0102925
   Rhea 16612; KEGG R00190; MetaNetX MNXR95482

2. Guanine Phosphoribosyltransferase (GUAPRT), EC 2.4.2.22, 2.4.2.7, 2.4.2.8
   Guanine + 5-Phospho-alpha-D-ribose 1-diphosphate → GMP + Diphosphate  (cytosol)
   Genes: KEO_RS0118965 or KEO_RS0111040
   Rhea 25427; KEGG R01229; MetaNetX MNXR100409

3. Hypoxanthine Phosphoribosyltransferase (Hypoxanthine) (HXPRT), EC 2.4.2.8
   Hypoxanthine + 5-Phospho-alpha-D-ribose 1-diphosphate → IMP + Diphosphate  (cytosol)
   Genes: KEO_RS0118965
   Rhea 17976; KEGG R01132; MetaNetX MNXR100752

4. uracil phosphoribosyltransferase (UPPRT), EC 2.4.2.9
   5-Phospho-alpha-D-ribose 1-diphosphate + uracil → Diphosphate + UMP  (cytosol)
   Genes: unknown gene and KEO_RS0123375
   KEGG R00966; MetaNetX MNXR105142

Genes: KEO_RS0102925, KEO_RS0118965, KEO_RS0111040, KEO_RS0123375